Lysine biosynthesis in Sulfurimonas denitrificans DSM 1251
Subsystem of Thiomicrospira denitrificans ATCC 33889 (ModelSEED/ProjectNotebooks), a genome-scale metabolic model of Sulfurimonas denitrificans DSM 1251. It holds 9 reactions and 8 genes.
The model file names no subsystems; reactions are grouped by the subsystem or pathway that their identifiers have in BiGG, VMH, KEGG or MetaCyc, so a group may be only a fragment of its pathway.

reaction | equation | compartment | EC | gene rule | PMID
rxn03012 | L-2-Amino-6-oxopimelate -> H2O + H+ + tetrahydrodipicolinate | cytosol | 3.5.99.- | none (spontaneous) | -
rxn02929: 2,3,4,5-Tetrahydrodipicolinate:NADP+ oxidoreductase | NADP + tetrahydrodipicolinate <-> H+ + Dihydrodipicolinate + NADPH | cytosol | 1.3.1.26 | peg_1961 | -
rxn03031: Succinyl-CoA:2,3,4,5-tetrahydropyridine-2,6-dicarboxylate | Succinyl-CoA + H2O + tetrahydrodipicolinate <-> CoA + N-Succinyl-L-2-amino-6-oxopimelate | cytosol | 2.3.1.117 | peg_1925 | -
rxn03087: N-Succinyl-L-2,6-diaminoheptanedioate:2-ocoglytarate | 2-Oxoglutarate + N-Succinyl-L-2,6-diaminopimelate <-> L-Glutamate + N-Succinyl-L-2-amino-6-oxopimelate | cytosol | 2.6.1.17 | peg_950 | -
rxn01973: N-Succinyl-LL-2,6-diaminoheptanedioate amidohydrolase | H2O + N-Succinyl-L-2,6-diaminopimelate <-> LL-2,6-Diaminopimelate + Succinate | cytosol | 3.5.1.18 | peg_767 | -
rxn01974: LL-2,6-Diaminoheptanedioate 2-epimerase | LL-2,6-Diaminopimelate <-> meso-2,6-Diaminopimelate | cytosol | 5.1.1.7 | peg_661 | -
rxn00313: meso-2,6-Diaminoheptanedioate carboxy-lyase | H+ + meso-2,6-Diaminopimelate -> L-Lysine + CO2 | cytosol | 4.1.1.20 | peg_1658 | -
rxn02011: UDP-N-acetylmuramoyl-L-alanyl-D-glutamate:meso-2,6- | ATP + meso-2,6-Diaminopimelate + UDP-N-acetylmuramoyl-L-alanyl-D-glutamate -> ADP + UDP-N-acetylmuramoyl-L-alanyl-D-gamma-glutamyl-meso-2-6-diaminopimelate + H+ + Phosphate | cytosol | 6.3.2.13 | peg_1428 | -
rxn03164: UDP-N-acetylmuramoyl-L-alanyl-D-glutamyl-meso-2,6- | ATP + UDP-N-acetylmuramoyl-L-alanyl-D-gamma-glutamyl-meso-2-6-diaminopimelate + Ala-Ala -> ADP + H+ + UDP-N-acetylmuramoyl-L-alanyl-D-glutamyl-6-carboxy-L-lysyl-D-alanyl- D-alanine + Phosphate | cytosol | 6.3.2.10, 6.3.2.15 | peg_371 | -

Genes: peg_1658, peg_1961, peg_1925, peg_950, peg_767, peg_661, peg_371, peg_1428